Pathway: Amino sugar and nucleotide sugar metabolism - Palleronia sp. THAF1
KEGG pathway maru00520
Organism: Palleronia sp. THAF1 (Prokaryotes > Bacteria > Alphaproteobacteria > Palleronia)
Genes are placed on KEGG's reference pathway by orthology. The organism may not use every step.
Class: Metabolism > Glycan biosynthesis and metabolism

UDP-MurNAc biosynthesis, Fru-6P => UDP-MurNAc (module M00995, complete in this genome):
Step 1: D-Fructose 6-phosphate => D-Glucosamine 6-phosphate. L-Glutamine + D-Fructose 6-phosphate <=> L-Glutamate + D-Glucosamine 6-phosphate (R00768, EC 2.6.1.16). Catalysed by glutamine---fructose-6-phosphate transaminase (isomerizing): nodM (FIU81_06525).
Step 2: D-Glucosamine 6-phosphate <=> alpha-D-Glucosamine 1-phosphate. alpha-D-Glucosamine 1-phosphate <=> D-Glucosamine 6-phosphate (R02060, EC 5.4.2.10). Catalysed by phosphoglucosamine mutase: glmM1 (FIU81_02385).
Step 3: alpha-D-Glucosamine 1-phosphate => N-Acetyl-alpha-D-glucosamine 1-phosphate. Acetyl-CoA + alpha-D-Glucosamine 1-phosphate <=> CoA + N-Acetyl-alpha-D-glucosamine 1-phosphate (R05332, EC 2.3.1.157). Catalysed by bifunctional UDP-N-acetylglucosamine pyrophosphorylase / glucosamine-1-phosphate N-acetyltransferase: glmU (FIU81_06530).
Step 4: N-Acetyl-alpha-D-glucosamine 1-phosphate => UDP-N-acetyl-alpha-D-glucosamine. UTP + N-Acetyl-alpha-D-glucosamine 1-phosphate <=> Diphosphate + UDP-N-acetyl-alpha-D-glucosamine (R00416, EC 2.7.7.23). Catalysed by bifunctional UDP-N-acetylglucosamine pyrophosphorylase / glucosamine-1-phosphate N-acetyltransferase: glmU.
Step 5: UDP-N-acetyl-alpha-D-glucosamine => UDP-N-acetyl-3-(1-carboxyvinyl)-D-glucosamine. Phosphoenolpyruvate + UDP-N-acetyl-alpha-D-glucosamine <=> UDP-N-acetyl-3-(1-carboxyvinyl)-D-glucosamine + Orthophosphate (R00660, EC 2.5.1.7). Catalysed by UDP-N-acetylglucosamine 1-carboxyvinyltransferase: murA (FIU81_03375).
Step 6: UDP-N-acetyl-3-(1-carboxyvinyl)-D-glucosamine => UDP-N-acetylmuramate. UDP-N-acetylmuramate + NAD+ <=> UDP-N-acetyl-3-(1-carboxyvinyl)-D-glucosamine + NADH + H+ (R03191, EC 1.3.1.98). Catalysed by UDP-N-acetylmuramate dehydrogenase: murB (FIU81_11390). Alternatively: UDP-N-acetylmuramate + NADP+ <=> UDP-N-acetyl-3-(1-carboxyvinyl)-D-glucosamine + NADPH + H+ (R03192, EC 1.3.1.98). Catalysed by UDP-N-acetylmuramate dehydrogenase: murB.

UDP-Glc biosynthesis, Glc => UDP-Glc (module M00549, complete in this genome):
Step 1: alpha-D-Glucose => alpha-D-Glucose 6-phosphate. ATP + alpha-D-Glucose <=> ADP + alpha-D-Glucose 6-phosphate (R01786, EC 2.7.1.2). Catalysed by glucokinase: glk (FIU81_10930).
Step 2: alpha-D-Glucose 6-phosphate <=> D-Glucose 1-phosphate. D-Glucose 1-phosphate <=> alpha-D-Glucose 6-phosphate (R00959, EC 5.4.2.2). Catalysed by phosphoglucomutase: pgm (FIU81_10945).
Step 3: D-Glucose 1-phosphate <=> UDP-glucose. UTP + D-Glucose 1-phosphate <=> Diphosphate + UDP-glucose (R00289, EC 2.7.7.9). Catalysed by UTP--glucose-1-phosphate uridylyltransferase: gtaB2 (FIU81_12110), gtaB1 (FIU81_00220).

GDP-Man biosynthesis, Fru-6P => GDP-Man (module M01000, complete in this genome):
Step 1: D-Fructose 6-phosphate <=> D-Mannose 6-phosphate. D-Mannose 6-phosphate <=> D-Fructose 6-phosphate (R00772, EC 5.3.1.8). Catalysed by mannose-1-phosphate guanylyltransferase / mannose-6-phosphate isomerase: algA (FIU81_03390).
Step 2: D-Mannose 6-phosphate <=> D-Mannose 1-phosphate (R01818, EC 5.4.2.8). Catalysed by phosphomannomutase: glmM2 (FIU81_03385).
Step 3: D-Mannose 1-phosphate <=> GDP-mannose. GTP + D-Mannose 1-phosphate <=> Diphosphate + GDP-mannose (R00885, EC 2.7.7.13). Catalysed by mannose-1-phosphate guanylyltransferase / mannose-6-phosphate isomerase: algA.

UDP-GlcA/GalA biosynthesis, UDP-Glc => UDP-GlcA => UDP-GalA (module M00999, complete in this genome):
Step 1: UDP-glucose => UDP-glucuronate. UDP-glucose + H2O + 2 NAD+ <=> UDP-glucuronate + 2 NADH + 2 H+ (R00286, EC 1.1.1.22). Catalysed by UDPglucose 6-dehydrogenase: tuaD2 (FIU81_16815), tuaD3 (FIU81_16935), tuaD1 (FIU81_14230).
Step 2: UDP-glucuronate <=> UDP-D-galacturonate (R01385, EC 5.1.3.6). Catalysed by UDP-glucuronate 4-epimerase: rfbB (FIU81_05590).

UDP-MurNAc biosynthesis, anhMurNAc => UDP-MurNAc (module M00996, partly present):
Step 1: 1,6-Anhydro-N-acetyl-beta-muramate => N-Acetylmuramic acid 6-phosphate. ATP + 1,6-Anhydro-N-acetyl-beta-muramate + H2O <=> ADP + N-Acetylmuramic acid 6-phosphate (R12755, EC 2.7.1.170). Catalysed by anhydro-N-acetylmuramic acid kinase: anmK (FIU81_06085).
Step 2: N-Acetylmuramic acid 6-phosphate => N-Acetylmuramate. Reaction R11785. No gene is listed for this step.
Step 3: N-Acetylmuramate => N-Acetylmuramic acid alpha-1-phosphate. N-Acetylmuramate + ATP <=> N-Acetylmuramic acid alpha-1-phosphate + ADP (R11024, EC 2.7.1.221). Catalysed by N-acetylmuramate 1-kinase: FIU81_15765.
Step 4: N-Acetylmuramic acid alpha-1-phosphate => UDP-N-acetylmuramate. N-Acetylmuramic acid alpha-1-phosphate + UTP <=> UDP-N-acetylmuramate + Diphosphate (R11025, EC 2.7.7.99). Catalysed by N-acetyl-alpha-D-muramate 1-phosphate uridylyltransferase: FIU81_15770.

Further reactions:
- UDP-glucose <=> UDP-alpha-D-galactose (R00291, EC 5.1.3.2). Catalysed by UDP-glucose 4-epimerase: tal2 (FIU81_16710), lnpD (FIU81_11065).
- N-Acetyl-D-glucosamine 6-phosphate => D-Glucosamine 6-phosphate. N-Acetyl-D-glucosamine 6-phosphate + H2O <=> D-Glucosamine 6-phosphate + Acetate (R02059, EC 3.5.1.25). Catalysed by N-acetylglucosamine-6-phosphate deacetylase: nagA (FIU81_12665).
- N-Acetyl-D-glucosamine => N-Acetyl-alpha-D-glucosamine 1-phosphate. N-Acetyl-D-glucosamine + ATP <=> N-Acetyl-alpha-D-glucosamine 1-phosphate + ADP (R08968, EC 2.7.1.162, 2.7.1.-). Catalysed by N-acetylmuramate 1-kinase: FIU81_15765.
- D-Glucosamine => D-Glucosamine 6-phosphate. ATP + D-Glucosamine <=> ADP + D-Glucosamine 6-phosphate (R01961, EC 2.7.1.8). Catalysed by glucosamine kinase: gspK (FIU81_12670).
- Chitobiose => N-Acetyl-D-glucosamine. Chitobiose + H2O <=> 2 N-Acetyl-D-glucosamine (R00022, EC 3.2.1.52). Catalysed by beta-N-acetylhexosaminidase: nagZ (FIU81_05820).
- alpha-D-Glucose 6-phosphate <=> beta-D-Fructose 6-phosphate (R02740, EC 5.3.1.9). Catalysed by glucose-6-phosphate isomerase: pgi (FIU81_05905).
- alpha-D-Glucose 6-phosphate <=> D-Fructose 6-phosphate (R13199, EC 5.3.1.9). Catalysed by glucose-6-phosphate isomerase: pgi.
- D-Glucose 1-phosphate <=> ADP-glucose. ATP + D-Glucose 1-phosphate <=> Diphosphate + ADP-glucose (R00948, EC 2.7.7.27). Catalysed by glucose-1-phosphate adenylyltransferase: glgC2 (FIU81_10965), glgC1 (FIU81_06985).
- D-Glucose 1-phosphate <=> CDP-glucose. CTP + D-Glucose 1-phosphate <=> Diphosphate + CDP-glucose (R00956, EC 2.7.7.33). Catalysed by glucose-1-phosphate cytidylyltransferase: rfbF (FIU81_16690).
- UDP-glucose => UDP-6-sulfoquinovose. UDP-glucose + Sulfite <=> UDP-6-sulfoquinovose + H2O (R05775, EC 3.13.1.1). Catalysed by UDP-sulfoquinovose synthase: FIU81_08550.
- 1,4-beta-D-Xylan => D-Xylose. D-Xylose + 1,4-beta-D-Xylan <=> 1,4-beta-D-Xylan + H2O (R01433, EC 3.2.1.37). Catalysed by xylan 1,4-beta-xylosidase: xynB (FIU81_03650).
- D-Mannose => D-Mannose 6-phosphate. Protein N(pi)-phospho-L-histidine + D-Mannose <=> Protein histidine + D-Mannose 6-phosphate (R02630, EC 2.7.1.191). Catalysed by mannose PTS system EIIA component: manX (FIU81_12975).
- D-Fructose => D-Fructose 6-phosphate. ATP + D-Fructose <=> ADP + D-Fructose 6-phosphate (R00760, EC 2.7.1.4). Catalysed by fructokinase: kdgK2 (FIU81_11585).

Other genes on the map:
- wbpA (FIU81_16840): UDP-N-acetyl-D-glucosamine 6-dehydrogenase [K02474; EC 1.1.1.136, 1.1.1.-]
- capD (FIU81_15460): UDP-glucose 4-epimerase [K15894; EC 4.2.1.115]
- rfbG (FIU81_16695): CDP-glucose 4,6-dehydratase [K01709; EC 4.2.1.45]
- wbpE (FIU81_16700): UDP-2-acetamido-2-deoxy-3-oxo-D-glucuronate aminotransferase [K12452; EC 1.17.1.1]

Modules complete in this genome:
- UDP-Glc biosynthesis, Glc => UDP-Glc (M00549)
- UDP-GlcNAc biosynthesis, prokaryotes, Fru-6P => UDP-GlcNAc (M00909)
- UDP-MurNAc biosynthesis, Fru-6P => UDP-MurNAc (M00995)
- UDP-GlcA/GalA biosynthesis, UDP-Glc => UDP-GlcA => UDP-GalA (M00999)
- GDP-Man biosynthesis, Fru-6P => GDP-Man (M01000)
